inosine-5'-phosphate biosynthesis II in an organism or community that the file does not name
Subsystem of C_acetobutylicum (DriesClose/Validation-PaRMMoSaHN), a genome-scale metabolic model of an organism or community that the file does not name. It holds 5 reactions and 3 genes.

1. N6-(1,2-dicarboxyethyl)AMP AMP-lyase (fumarate-forming), EC 4.3.2.2
   Adenylosuccinate <=> AMP + Fumarate  (cytosol)
   Genes: BCPNCO_09400

2. 1-(5'-Phosphoribosyl)-5-amino-4-(N-succinocarboxamide)-imidazole AMP-lyase, EC 4.3.2.2
   SAICAR <=> H+ + Fumarate + AICAR  (cytosol)
   Genes: BCPNCO_09400

3. 10-Formyltetrahydrofolate:5'-phosphoribosyl-5-amino-4-imidazolecarboxamide formyltransferase, EC 2.1.2.3
   10-Formyltetrahydrofolate + AICAR <=> Tetrahydrofolate + FAICAR  (cytosol)
   Genes: BCPNCO_07290

4. IMP 1,2-hydrolase (decyclizing), EC 3.5.4.10
   H2O + IMP <=> FAICAR  (cytosol)
   Genes: BCPNCO_07290

5. 1-(5-Phosphoribosyl)-5-amino-4-carboxyimidazole:L-aspartate ligase (ADP-forming), EC 6.3.2.6
   ATP + L-Aspartate + 5'-Phosphoribosyl-4-carboxy-5-aminoimidazole => Phosphate + H+ + ADP + SAICAR  (cytosol)
   Genes: BCPNCO_07270

Genes: BCPNCO_09400, BCPNCO_07290, BCPNCO_07270